NT5046 (franciscozorrilla/melanie_screen_GEMs): Glycerophospholipid metabolism (part 2 of 2)
Organism: an organism or community that the file does not name
205 reactions and 17 genes.
The model file names no subsystems; reactions are grouped by the subsystem or pathway that their identifiers have in BiGG, VMH, KEGG or MetaCyc, so a group may be only a fragment of its pathway.

reaction | equation | compartment | EC | gene rule | PMID
Lysophospholipase L2 (2-acylglycerophosphotidate, n-C14:0) | 2-tetradecanoyl-sn-glycerol 3-phosphate + H2O => Glycerol 3-phosphate + 2 H+ + Tetradecanoate (n-C14:0) | cytosol | 3.1.1.5 | - | -
Lysophospholipase L2 (2-acylglycerophosphotidate, n-C16:1) | 2-hexadec-9-enoyl-sn-glycerol 3-phosphate + H2O => Glycerol 3-phosphate + 2 H+ + Hexadecenoate (n-C16:1) | cytosol | - | - | -
Lysophospholipase L2 (2-acylglycerophosphotidate, n-C18:0) | 2-octadecanoyl-sn-glycerol 3-phosphate + H2O => Glycerol 3-phosphate + 2 H+ + Octadecanoate (n-C18:0) | cytosol | 3.1.1.5 | - | -
Lysophospholipase L2 (2-acylglycerophosphotidate, n-C18:1) | 2-octadec-11-enoyl-sn-glycerol 3-phosphate + H2O => Glycerol 3-phosphate + 2 H+ + Octadecenoate (n-C18:1) | cytosol | - | - | -
Lysophospholipase L2 (2-acylglycerophosphoethanolamine, n-C12:0) | 2-Acyl-sn-glycero-3-phosphoethanolamine (n-C12:0) + H2O => Dodecanoate (n-C12:0) + Sn-Glycero-3-phosphoethanolamine + H+ | cytosol | - | - | -
Glycerophosphodiester phosphodiesterase (Glycerophosphoethanolamine) | Sn-Glycero-3-phosphoethanolamine + H2O => Ethanolamine + Glycerol 3-phosphate + H+ | cytosol | 3.1.4.46 | NZ_CP027002_1_1611 | -
Lysophospholipase L2 (2-acylglycerophosphoethanolamine, n-C14:0) | 2-Acyl-sn-glycero-3-phosphoethanolamine (n-C14:0) + H2O => Sn-Glycero-3-phosphoethanolamine + H+ + Tetradecanoate (n-C14:0) | cytosol | - | - | -
Lysophospholipase L2 (2-acylglycerophosphoethanolamine, n-C14:1) | 2-Acyl-sn-glycero-3-phosphoethanolamine (n-C14:1) + H2O => Sn-Glycero-3-phosphoethanolamine + H+ + Tetradecenoate (n-C14:1) | cytosol | - | - | -
Lysophospholipase L2 (2-acylglycerophosphoethanolamine, n-C16:0) | 2-Acyl-sn-glycero-3-phosphoethanolamine (n-C16:0) + H2O => Sn-Glycero-3-phosphoethanolamine + H+ + Hexadecanoate (n-C16:0) | cytosol | 3.1.1.5 | NZ_CP027002_1_2191 | -
Lysophospholipase L2 (2-acylglycerophosphoethanolamine, n-C16:1) | 2-Acyl-sn-glycero-3-phosphoethanolamine (n-C16:1) + H2O => Sn-Glycero-3-phosphoethanolamine + H+ + Hexadecenoate (n-C16:1) | cytosol | - | - | -
Lysophospholipase L2 (2-acylglycerophosphoethanolamine, n-C18:0) | 2-Acyl-sn-glycero-3-phosphoethanolamine (n-C18:0) + H2O => Sn-Glycero-3-phosphoethanolamine + H+ + Octadecanoate (n-C18:0) | cytosol | 3.1.1.5 | NZ_CP027002_1_2191 | -
Lysophospholipase L2 (2-acylglycerophosphoethanolamine, n-C18:1) | 2-Acyl-sn-glycero-3-phosphoethanolamine (n-C18:1) + H2O => Sn-Glycero-3-phosphoethanolamine + H+ + Octadecenoate (n-C18:1) | cytosol | - | - | -
Lysophospholipase L2 (2-acylglycerophosphoglycerol, n-C12:0) | 2-Acyl-sn-glycero-3-phosphoglycerol (n-C12:0) + H2O => Dodecanoate (n-C12:0) + Glycerophosphoglycerol + H+ | cytosol | - | - | -
Glycerophosphodiester phosphodiesterase (Glycerophosphoglycerol) | Glycerophosphoglycerol + H2O => Glycerol + Glycerol 3-phosphate + H+ | cytosol | 3.1.4.46 | NZ_CP027002_1_1611 | -
Lysophospholipase L2 (2-acylglycerophosphoglycerol, n-C14:0) | 2-Acyl-sn-glycero-3-phosphoglycerol (n-C14:0) + H2O => Glycerophosphoglycerol + H+ + Tetradecanoate (n-C14:0) | cytosol | - | - | -
Lysophospholipase L2 (2-acylglycerophosphoglycerol, n-C16:1) | 2-Acyl-sn-glycero-3-phosphoglycerol (n-C16:1) + H2O => Glycerophosphoglycerol + H+ + Hexadecenoate (n-C16:1) | cytosol | - | - | -
Lysophospholipase L2 (2-acylglycerophosphoglycerol, n-C18:0) | 2-Acyl-sn-glycero-3-phosphoglycerol (n-C18:0) + H2O => Glycerophosphoglycerol + H+ + Octadecanoate (n-C18:0) | cytosol | - | - | -
Lysophospholipase L2 (2-acylglycerophosphoglycerol, n-C18:1) | 2-Acyl-sn-glycero-3-phosphoglycerol (n-C18:1) + H2O => Glycerophosphoglycerol + H+ + Octadecenoate (n-C18:1) | cytosol | - | - | -
Phosphatidylglycerol phosphate phosphatase (periplasm, n-C14:0) | H2O + Phosphatidylglycerophosphate (didodecanoyl, n-C12:0) => Phosphatidylglycerol (didodecanoyl, n-C12:0) + Phosphate | periplasm | 3.1.3.27 | - | -
Cardiolipin synthase (periplasmic, n-C12:0) | 2 Phosphatidylglycerol (didodecanoyl, n-C12:0) <=> Cardiolipin (tetradodecanoyl, n-C12:0) + Glycerol | periplasm | - | NZ_CP027002_1_737 | -
Cardiolipin hydrolase (periplasm, n-C12:0) | Cardiolipin (tetradodecanoyl, n-C12:0) + H2O => H+ + 1,2-didodecanoyl-sn-glycerol 3-phosphate + Phosphatidylglycerol (didodecanoyl, n-C12:0) | periplasm | - | - | -
Phosphatidate phosphatase (periplasmic, n-C12:0) | H2O + 1,2-didodecanoyl-sn-glycerol 3-phosphate => 1,2-Diacyl-sn-glycerol (didodecanoyl, n-C12:0) + Phosphate | periplasm | - | - | -
Phospholipase A1 (phosphatidate, n-C12:0) (periplasm) | H2O + 1,2-didodecanoyl-sn-glycerol 3-phosphate => 2-dodecanoyl-sn-glycerol 3-phosphate + Dodecanoate (n-C12:0) | periplasm | 3.1.1.32 | - | -
Phospholipase A2 (phosphatidate, n-C12:0) (periplasm) | H2O + 1,2-didodecanoyl-sn-glycerol 3-phosphate => 1-dodecanoyl-sn-glycerol 3-phosphate + Dodecanoate (n-C12:0) + H+ | periplasm | 3.1.1.4 | - | -
Lysophospholipase L1 (2-acylglycerophosphotidate, n-C12:0) (periplasm) | 1-dodecanoyl-sn-glycerol 3-phosphate + H2O => Dodecanoate (n-C12:0) + Glycerol 3-phosphate + H+ | periplasm | 3.1.1.5 | - | -
Phospholipase A1 (phosphatidylglycerol, n-C12:0) (periplasm) | H2O + Phosphatidylglycerol (didodecanoyl, n-C12:0) => 2-Acyl-sn-glycero-3-phosphoglycerol (n-C12:0) + Dodecanoate (n-C12:0) + H+ | periplasm | - | - | -
Phospholipase A2 (phosphatidylglycerol, n-C12:0) (periplasm) | H2O + Phosphatidylglycerol (didodecanoyl, n-C12:0) => 1-Acyl-sn-glycero-3-phosphoglycerol (n-C12:0) + Dodecanoate (n-C12:0) + H+ | periplasm | - | - | -
Lysophospholipase L1 (2-acylglycerophosphoglycerol, n-C12:0) (periplasm) | 1-Acyl-sn-glycero-3-phosphoglycerol (n-C12:0) + H2O => Dodecanoate (n-C12:0) + Glycerophosphoglycerol + H+ | periplasm | - | - | -
Cardiolipin synthase (periplasmic, n-C14:0) | 2 Phosphatidylglycerol (ditetradecanoyl, n-C14:0) <=> Cardiolipin (tetratetradecanoyl, n-C14:0) + Glycerol | periplasm | - | NZ_CP027002_1_737 | -
Cardiolipin hydrolase (periplasm, n-C14:0) | Cardiolipin (tetratetradecanoyl, n-C14:0) + H2O => H+ + 1,2-ditetradecanoyl-sn-glycerol 3-phosphate + Phosphatidylglycerol (ditetradecanoyl, n-C14:0) | periplasm | - | - | -
Phosphatidate phosphatase (periplasmic, n-C14:0) | H2O + 1,2-ditetradecanoyl-sn-glycerol 3-phosphate => 1,2-Diacyl-sn-glycerol (ditetradecanoyl, n-C14:0) + Phosphate | periplasm | - | - | -
Phospholipase A1 (phosphatidate, n-C14:0) (periplasm) | H2O + 1,2-ditetradecanoyl-sn-glycerol 3-phosphate => 2-tetradecanoyl-sn-glycerol 3-phosphate + Tetradecanoate (n-C14:0) | periplasm | 3.1.1.32 | - | -
Phospholipase A2 (phosphatidate, n-C14:0) (periplasm) | H2O + 1,2-ditetradecanoyl-sn-glycerol 3-phosphate => 1-tetradecanoyl-sn-glycerol 3-phosphate + H+ + Tetradecanoate (n-C14:0) | periplasm | 3.1.1.4 | - | -
Lysophospholipase L1 (2-acylglycerophosphotidate, n-C14:0) (periplasm) | 1-tetradecanoyl-sn-glycerol 3-phosphate + H2O => Glycerol 3-phosphate + H+ + Tetradecanoate (n-C14:0) | periplasm | 3.1.1.5 | - | -
Phospholipase A1 (phosphatidylglycerol, n-C14:0) (periplasm) | H2O + Phosphatidylglycerol (ditetradecanoyl, n-C14:0) => 2-Acyl-sn-glycero-3-phosphoglycerol (n-C14:0) + H+ + Tetradecanoate (n-C14:0) | periplasm | - | - | -
Phospholipase A2 (phosphatidylglycerol, n-C14:0) (periplasm) | H2O + Phosphatidylglycerol (ditetradecanoyl, n-C14:0) => 1-Acyl-sn-glycero-3-phosphoglycerol (n-C14:0) + H+ + Tetradecanoate (n-C14:0) | periplasm | - | - | -
Lysophospholipase L1 (2-acylglycerophosphoglycerol, n-C14:0) (periplasm) | 1-Acyl-sn-glycero-3-phosphoglycerol (n-C14:0) + H2O => Glycerophosphoglycerol + H+ + Tetradecanoate (n-C14:0) | periplasm | - | - | -
Cardiolipin synthase (periplasmic, n-C14:1) | 2 Phosphatidylglycerol (ditetradec-7-enoyl, n-C14:1) <=> Cardiolipin (tetratetradec-7-enoyl, n-C14:1) + Glycerol | periplasm | - | NZ_CP027002_1_737 | -
Cardiolipin hydrolase (periplasm, n-C14:1) | Cardiolipin (tetratetradec-7-enoyl, n-C14:1) + H2O => H+ + 1,2-ditetradec-7-enoyl-sn-glycerol 3-phosphate + Phosphatidylglycerol (ditetradec-7-enoyl, n-C14:1) | periplasm | - | - | -
Phosphatidate phosphatase (periplasmic, n-C14:1) | H2O + 1,2-ditetradec-7-enoyl-sn-glycerol 3-phosphate => 1,2-Diacyl-sn-glycerol (ditetradec-7-enoyl, n-C14:1) + Phosphate | periplasm | - | - | -
Phospholipase A2 (phosphatidate, n-C14:1) (periplasm) | H2O + 1,2-ditetradec-7-enoyl-sn-glycerol 3-phosphate => 1-tetradec-7-enoyl-sn-glycerol 3-phosphate + H+ + Tetradecenoate (n-C14:1) | periplasm | 3.1.1.4 | - | -
Lysophospholipase L1 (2-acylglycerophosphotidate, n-C14:1) (periplasm) | 1-tetradec-7-enoyl-sn-glycerol 3-phosphate + H2O => Glycerol 3-phosphate + H+ + Tetradecenoate (n-C14:1) | periplasm | 3.1.1.5 | - | -
Phospholipase A1 (phosphatidylglycerol, n-C14:1) (periplasm) | H2O + Phosphatidylglycerol (ditetradec-7-enoyl, n-C14:1) => 2-Acyl-sn-glycero-3-phosphoglycerol (n-C14:1) + H+ + Tetradecenoate (n-C14:1) | periplasm | - | - | -
Cardiolipin synthase (periplasmic, n-C16:0) | 2 Phosphatidylglycerol (dihexadecanoyl, n-C16:0) <=> Cardiolipin (tetrahexadecanoyl, n-C16:0) + Glycerol | periplasm | - | NZ_CP027002_1_737 | -
Cardiolipin hydrolase (periplasm, n-C16:0) | Cardiolipin (tetrahexadecanoyl, n-C16:0) + H2O => H+ + 1,2-dihexadecanoyl-sn-glycerol 3-phosphate + Phosphatidylglycerol (dihexadecanoyl, n-C16:0) | periplasm | - | - | -
Phosphatidate phosphatase (periplasmic, n-C16:0) | H2O + 1,2-dihexadecanoyl-sn-glycerol 3-phosphate => 1,2-Diacyl-sn-glycerol (dihexadecanoyl, n-C16:0) + Phosphate | periplasm | 3.1.3.4 | - | -
Phospholipase A2 (phosphatidate, n-C16:0) (periplasm) | H2O + 1,2-dihexadecanoyl-sn-glycerol 3-phosphate => 1-hexadecanoyl-sn-glycerol 3-phosphate + H+ + Hexadecanoate (n-C16:0) | periplasm | 3.1.1.4 | - | -
Lysophospholipase L1 (2-acylglycerophosphotidate, n-C16:0) (periplasm) | 1-hexadecanoyl-sn-glycerol 3-phosphate + H2O => Glycerol 3-phosphate + H+ + Hexadecanoate (n-C16:0) | periplasm | 3.1.1.5 | - | -
Phospholipase A1 (phosphatidylglycerol, n-C16:0) (periplasm) | H2O + Phosphatidylglycerol (dihexadecanoyl, n-C16:0) => 2-Acyl-sn-glycero-3-phosphoglycerol (n-C16:0) + H+ + Hexadecanoate (n-C16:0) | periplasm | - | - | -
Phospholipase A2 (phosphatidylglycerol, n-C16:0) (periplasm) | H2O + Phosphatidylglycerol (dihexadecanoyl, n-C16:0) => 1-Acyl-sn-glycero-3-phosphoglycerol (n-C16:0) + H+ + Hexadecanoate (n-C16:0) | periplasm | - | - | -
Lysophospholipase L1 (2-acylglycerophosphoglycerol, n-C16:0) (periplasm) | 1-Acyl-sn-glycero-3-phosphoglycerol (n-C16:0) + H2O => Glycerophosphoglycerol + H+ + Hexadecanoate (n-C16:0) | periplasm | - | - | -
Cardiolipin synthase (periplasmic, n-C16:1) | 2 Phosphatidylglycerol (dihexadec-9-enoyl, n-C16:1) <=> Cardiolipin (tetrahexadec-9-enoyl, n-C16:1) + Glycerol | periplasm | - | NZ_CP027002_1_737 | -
Cardiolipin hydrolase (periplasm, n-C16:1) | Cardiolipin (tetrahexadec-9-enoyl, n-C16:1) + H2O => H+ + 1,2-dihexadec-9-enoyl-sn-glycerol 3-phosphate + Phosphatidylglycerol (dihexadec-9-enoyl, n-C16:1) | periplasm | - | - | -
Phosphatidate phosphatase (periplasmic, n-C16:1) | H2O + 1,2-dihexadec-9-enoyl-sn-glycerol 3-phosphate => 1,2-Diacyl-sn-glycerol (dihexadec-9-enoyl, n-C16:1) + Phosphate | periplasm | - | - | -
Phospholipase A1 (phosphatidate, n-C16:1) (periplasm) | H2O + 1,2-dihexadec-9-enoyl-sn-glycerol 3-phosphate => 2-hexadec-9-enoyl-sn-glycerol 3-phosphate + Hexadecenoate (n-C16:1) | periplasm | - | - | -
Phospholipase A2 (phosphatidate, n-C16:1) (periplasm) | H2O + 1,2-dihexadec-9-enoyl-sn-glycerol 3-phosphate => 1-hexadec-9-enoyl-sn-glycerol 3-phosphate + H+ + Hexadecenoate (n-C16:1) | periplasm | - | - | -
Lysophospholipase L1 (2-acylglycerophosphotidate, n-C16:1) (periplasm) | 1-hexadec-9-enoyl-sn-glycerol 3-phosphate + H2O => Glycerol 3-phosphate + H+ + Hexadecenoate (n-C16:1) | periplasm | - | - | -
Phospholipase A1 (phosphatidylglycerol, n-C16:1) (periplasm) | H2O + Phosphatidylglycerol (dihexadec-9-enoyl, n-C16:1) => 2-Acyl-sn-glycero-3-phosphoglycerol (n-C16:1) + H+ + Hexadecenoate (n-C16:1) | periplasm | - | - | -
Phospholipase A2 (phosphatidylglycerol, n-C16:1) (periplasm) | H2O + Phosphatidylglycerol (dihexadec-9-enoyl, n-C16:1) => 1-Acyl-sn-glycero-3-phosphoglycerol (n-C16:1) + H+ + Hexadecenoate (n-C16:1) | periplasm | - | - | -
Lysophospholipase L1 (2-acylglycerophosphoglycerol, n-C16:1) (periplasm) | 1-Acyl-sn-glycero-3-phosphoglycerol (n-C16:1) + H2O => Glycerophosphoglycerol + H+ + Hexadecenoate (n-C16:1) | periplasm | - | - | -
Cardiolipin synthase (periplasmic, n-C18:0) | 2 Phosphatidylglycerol (dioctadecanoyl, n-C18:0) <=> Cardiolipin (tetraoctadecanoyl, n-C18:0) + Glycerol | periplasm | - | NZ_CP027002_1_737 | -
Cardiolipin hydrolase (periplasm, n-C18:0) | Cardiolipin (tetraoctadecanoyl, n-C18:0) + H2O => H+ + 1,2-dioctadecanoyl-sn-glycerol 3-phosphate + Phosphatidylglycerol (dioctadecanoyl, n-C18:0) | periplasm | - | - | -
Phosphatidate phosphatase (periplasmic, n-C18:0) | H2O + 1,2-dioctadecanoyl-sn-glycerol 3-phosphate => 1,2-Diacyl-sn-glycerol (dioctadecanoyl, n-C18:0) + Phosphate | periplasm | - | - | -
Phospholipase A1 (phosphatidate, n-C18:0) (periplasm) | H2O + 1,2-dioctadecanoyl-sn-glycerol 3-phosphate => 2-octadecanoyl-sn-glycerol 3-phosphate + Octadecanoate (n-C18:0) | periplasm | 3.1.1.32 | - | -
Phospholipase A2 (phosphatidate, n-C18:0) (periplasm) | H2O + 1,2-dioctadecanoyl-sn-glycerol 3-phosphate => 1-octadecanoyl-sn-glycerol 3-phosphate + H+ + Octadecanoate (n-C18:0) | periplasm | 3.1.1.4 | - | -
Lysophospholipase L1 (2-acylglycerophosphotidate, n-C18:0) (periplasm) | 1-octadecanoyl-sn-glycerol 3-phosphate + H2O => Glycerol 3-phosphate + H+ + Octadecanoate (n-C18:0) | periplasm | 3.1.1.5 | - | -
Phospholipase A1 (phosphatidylglycerol, n-C18:0) (periplasm) | H2O + Phosphatidylglycerol (dioctadecanoyl, n-C18:0) => 2-Acyl-sn-glycero-3-phosphoglycerol (n-C18:0) + H+ + Octadecanoate (n-C18:0) | periplasm | - | - | -
Phospholipase A2 (phosphatidylglycerol, n-C18:0) (periplasm) | H2O + Phosphatidylglycerol (dioctadecanoyl, n-C18:0) => 1-Acyl-sn-glycero-3-phosphoglycerol (n-C18:0) + H+ + Octadecanoate (n-C18:0) | periplasm | - | - | -
Lysophospholipase L1 (2-acylglycerophosphoglycerol, n-C18:0) (periplasm) | 1-Acyl-sn-glycero-3-phosphoglycerol (n-C18:0) + H2O => Glycerophosphoglycerol + H+ + Octadecanoate (n-C18:0) | periplasm | - | - | -
Cardiolipin synthase (periplasmic, n-C18:1) | 2 Phosphatidylglycerol (dioctadec-11-enoyl, n-C18:1) <=> Cardiolipin (tetraoctadec-11-enoyl, n-C18:1) + Glycerol | periplasm | - | NZ_CP027002_1_737 | -
Cardiolipin hydrolase (periplasm, n-C18:1) | Cardiolipin (tetraoctadec-11-enoyl, n-C18:1) + H2O => H+ + 1,2-dioctadec-11-enoyl-sn-glycerol 3-phosphate + Phosphatidylglycerol (dioctadec-11-enoyl, n-C18:1) | periplasm | - | - | -
Phosphatidate phosphatase (periplasmic, n-C18:1) | H2O + 1,2-dioctadec-11-enoyl-sn-glycerol 3-phosphate => 1,2-Diacyl-sn-glycerol (dioctadec-11-enoyl, n-C18:1) + Phosphate | periplasm | - | - | -
Phospholipase A1 (phosphatidate, n-C18:1) (periplasm) | H2O + 1,2-dioctadec-11-enoyl-sn-glycerol 3-phosphate => 2-octadec-11-enoyl-sn-glycerol 3-phosphate + Octadecenoate (n-C18:1) | periplasm | - | - | -
Phospholipase A2 (phosphatidate, n-C18:1) (periplasm) | H2O + 1,2-dioctadec-11-enoyl-sn-glycerol 3-phosphate => 1-octadec-11-enoyl-sn-glycerol 3-phosphate + H+ + Octadecenoate (n-C18:1) | periplasm | - | - | -
Lysophospholipase L1 (2-acylglycerophosphotidate, n-C18:1) (periplasm) | 1-octadec-11-enoyl-sn-glycerol 3-phosphate + H2O => Glycerol 3-phosphate + H+ + Octadecenoate (n-C18:1) | periplasm | - | - | -
Phospholipase A1 (phosphatidylglycerol, n-C18:1) (periplasm) | H2O + Phosphatidylglycerol (dioctadec-11-enoyl, n-C18:1) => 2-Acyl-sn-glycero-3-phosphoglycerol (n-C18:1) + H+ + Octadecenoate (n-C18:1) | periplasm | - | - | -
Phosphatidylglycerol phosphate phosphatase (periplasm, n-C14:0) | H2O + Phosphatidylglycerophosphate (ditetradecanoyl, n-C14:0) => Phosphatidylglycerol (ditetradecanoyl, n-C14:0) + Phosphate | periplasm | - | - | -
Phosphatidylglycerol phosphate phosphatase (periplasm, n-C14:1) | H2O + Phosphatidylglycerophosphate (ditetradec-7-enoyl, n-C14:1) => Phosphatidylglycerol (ditetradec-7-enoyl, n-C14:1) + Phosphate | periplasm | - | - | -
Phosphatidylglycerol phosphate phosphatase (periplasm, n-C16:0) | H2O + Phosphatidylglycerophosphate (dihexadecanoyl, n-C16:0) => Phosphatidylglycerol (dihexadecanoyl, n-C16:0) + Phosphate | periplasm | 3.1.3.27 | - | -
Phosphatidylglycerol phosphate phosphatase (periplasm, n-C16:1) | H2O + Phosphatidylglycerophosphate (dihexadec-9-enoyl, n-C16:1) => Phosphatidylglycerol (dihexadec-9-enoyl, n-C16:1) + Phosphate | periplasm | 3.1.3.27 | - | -
Phosphatidylglycerol phosphate phosphatase (periplasm, n-C18:0) | H2O + Phosphatidylglycerophosphate (dioctadecanoyl, n-C18:0) => Phosphatidylglycerol (dioctadecanoyl, n-C18:0) + Phosphate | periplasm | 3.1.3.27 | - | -
Phosphatidylglycerol phosphate phosphatase (periplasm, n-C18:1) | H2O + Phosphatidylglycerophosphate (dioctadec-11-enoyl, n-C18:1) => Phosphatidylglycerol (dioctadec-11-enoyl, n-C18:1) + Phosphate | periplasm | 3.1.3.27 | - | -
Phospholipase A1 (phosphatidylethanolamine, n-C12:0) (periplasm) | H2O + Phosphatidylethanolamine (didodecanoyl, n-C12:0) => 2-Acyl-sn-glycero-3-phosphoethanolamine (n-C12:0) + Dodecanoate (n-C12:0) + H+ | periplasm | - | - | -
Phospholipase A1 (phosphatidylethanolamine, n-C14:0) (periplasm) | H2O + Phosphatidylethanolamine (ditetradecanoyl, n-C14:0) => 2-Acyl-sn-glycero-3-phosphoethanolamine (n-C14:0) + H+ + Tetradecanoate (n-C14:0) | periplasm | - | - | -
Phospholipase A1 (phosphatidylethanolamine, n-C14:1) (periplasm) | H2O + Phosphatidylethanolamine (ditetradec-7-enoyl, n-C14:1) => 2-Acyl-sn-glycero-3-phosphoethanolamine (n-C14:1) + H+ + Tetradecenoate (n-C14:1) | periplasm | - | - | -
Phospholipase A1 (phosphatidylethanolamine, n-C16:0) (periplasm) | H2O + Phosphatidylethanolamine (dihexadecanoyl, n-C16:0) => 2-Acyl-sn-glycero-3-phosphoethanolamine (n-C16:0) + H+ + Hexadecanoate (n-C16:0) | periplasm | 3.1.1.32 | - | -
Phospholipase A1 (phosphatidylethanolamine, n-C16:1) (periplasm) | H2O + Phosphatidylethanolamine (dihexadec-9enoyl, n-C16:1) => 2-Acyl-sn-glycero-3-phosphoethanolamine (n-C16:1) + H+ + Hexadecenoate (n-C16:1) | periplasm | - | - | -
Phospholipase A1 (phosphatidylethanolamine, n-C18:0) (periplasm) | H2O + Phosphatidylethanolamine (dioctadecanoyl, n-C18:0) => 2-Acyl-sn-glycero-3-phosphoethanolamine (n-C18:0) + H+ + Octadecanoate (n-C18:0) | periplasm | 3.1.1.32 | - | -
Phospholipase A1 (phosphatidylethanolamine, n-C18:1) (periplasm) | H2O + Phosphatidylethanolamine (dioctadec-11-enoyl, n-C18:1) => 2-Acyl-sn-glycero-3-phosphoethanolamine (n-C18:1) + H+ + Octadecenoate (n-C18:1) | periplasm | - | - | -
Phospholipase A2 (phosphatidylethanolamine, n-C12:0) (periplasm) | H2O + Phosphatidylethanolamine (didodecanoyl, n-C12:0) => 1-Acyl-sn-glycero-3-phosphoethanolamine (n-C12:0) + Dodecanoate (n-C12:0) + H+ | periplasm | - | - | -
Lysophospholipase L1 (2-acylglycerophosphoethanolamine, n-C12:0) (periplasm) | 1-Acyl-sn-glycero-3-phosphoethanolamine (n-C12:0) + H2O => Dodecanoate (n-C12:0) + Sn-Glycero-3-phosphoethanolamine + H+ | periplasm | - | - | -
Glycerophosphodiester phosphodiesterase (Glycerophosphoethanolamine) | Sn-Glycero-3-phosphoethanolamine + H2O => Ethanolamine + Glycerol 3-phosphate + H+ | periplasm | 3.1.4.46 | - | -
Phospholipase A2 (phosphatidylethanolamine, n-C14:0) (periplasm) | H2O + Phosphatidylethanolamine (ditetradecanoyl, n-C14:0) => 1-Acyl-sn-glycero-3-phosphoethanolamine (n-C14:0) + H+ + Tetradecanoate (n-C14:0) | periplasm | - | - | -
Lysophospholipase L1 (2-acylglycerophosphoethanolamine, n-C14:0) (periplasm) | 1-Acyl-sn-glycero-3-phosphoethanolamine (n-C14:0) + H2O => Sn-Glycero-3-phosphoethanolamine + H+ + Tetradecanoate (n-C14:0) | periplasm | - | - | -
Phospholipase A2 (phosphatidylethanolamine, n-C16:0) (periplasm) | H2O + Phosphatidylethanolamine (dihexadecanoyl, n-C16:0) => 1-Acyl-sn-glycero-3-phosphoethanolamine (n-C16:0) + H+ + Hexadecanoate (n-C16:0) | periplasm | - | - | -
Lysophospholipase L1 (2-acylglycerophosphoethanolamine, n-C16:0) (periplasm) | 1-Acyl-sn-glycero-3-phosphoethanolamine (n-C16:0) + H2O => Sn-Glycero-3-phosphoethanolamine + H+ + Hexadecanoate (n-C16:0) | periplasm | - | - | -
Phospholipase A2 (phosphatidylethanolamine, n-C18:0) (periplasm) | H2O + Phosphatidylethanolamine (dioctadecanoyl, n-C18:0) => 1-Acyl-sn-glycero-3-phosphoethanolamine (n-C18:0) + H+ + Octadecanoate (n-C18:0) | periplasm | - | - | -
Lysophospholipase L1 (2-acylglycerophosphoethanolamine, n-C18:0) (periplasm) | 1-Acyl-sn-glycero-3-phosphoethanolamine (n-C18:0) + H2O => Sn-Glycero-3-phosphoethanolamine + H+ + Octadecanoate (n-C18:0) | periplasm | - | - | -
Phospholipase A2 (phosphatidylethanolamine, n-C18:1) (periplasm) | H2O + Phosphatidylethanolamine (dioctadec-11-enoyl, n-C18:1) => 1-Acyl-sn-glycero-3-phosphoethanolamine (n-C18:1) + H+ + Octadecenoate (n-C18:1) | periplasm | - | - | -
Lysophospholipase L1 (2-acylglycerophosphoethanolamine, n-C18:1) (periplasm) | 1-Acyl-sn-glycero-3-phosphoethanolamine (n-C18:1) + H2O => Sn-Glycero-3-phosphoethanolamine + H+ + Octadecenoate (n-C18:1) | periplasm | - | - | -
Sulfite reductase | 5 H+ + 3 Nicotinamide adenine dinucleotide - reduced + Sulfite => 3 H2O + Hydrogen sulfide + 3 Nicotinamide adenine dinucleotide | cytosol | - | - | -